One subsystem of AGORA2 Escherichia coli KTE207, a genome-scale metabolic model of Escherichia coli KTE207, version 2.01: 7 reactions and 6 genes.

1. CMP-N-acetylneuraminate:alpha-N-acetylneuraminyl-2,3-beta-D-galactoside alpha-2,8-N-acetylneuraminyltransferase
   CMP-N-acetyl-beta-neuraminate(2-) + alpha-N-acetylneuraminosyl-(2->3)-beta-D-galactosyl-(1->4)-beta-D-glucosylceramide(1-) <=> CMP + GD3 + H+  (cytosol)
   Genes: A15O_RS17520

2. CMP-N-acetylneuraminate:alpha-N-acetylneuraminyl-2,3-beta-D-galactoside alpha-2,8-N-acetylneuraminyltransferase
   alpha-N-Acetylneuraminyl-2,3-beta-D-galactosyl-R + CMP-N-acetyl-beta-neuraminate(2-) <=> alpha-N-Acetylneuraminyl-2,8-alpha-N-acetylneuraminyl-2,3-beta-D- galactosyl-R + CMP + H+  (cytosol)
   Genes: A15O_RS17520

3. Acylneuraminyl hydrolase
   N-acetylneuraminate + GT1b <=> GQ1 + H2O  (cytosol)
   Genes: WP_000871488.1

4. Acylneuraminyl hydrolase
   N-acetylneuraminate + D-galactosyl-N-acylsphingosine + H+ <=> N-Acetylneuraminyl-Galactosylceramide + H2O  (cytosol)
   Genes: WP_000871488.1

5. beta-L-galactose-1-phosphate phosphohydrolase
   D-galactopyranose 1-phosphate + H2O <=> L-Galactose + phosphate  (cytosol)
   Genes: WP_001350296.1

6. D-Galactosyl-N-acetyl-D-galactosaminyl-(N-acetylneuraminyl)-D- galactosyl-D-glucosylceramide galactohydrolase
   ganglioside GM1 + H2O <=> N-Acetyl-D-galactosaminyl-1,4-beta-N-acetylneuraminyl-2,3-alpha-D- galactosyl-1,4-beta-D-glucosylceramide + D-Galactose  (cytosol)
   Genes: A15O_RS17825

7. UDP-alpha-D-galactose:D-galactosyl-(1->4)-beta-D-glucosyl-R 3-beta-galactosyltransferase
   D-Galactosyl-1,4-beta-D-glucosyl-R + UDP-D-galactose(2-) <=> D-Galactosyl-1,3-beta-D-galactosyl-1,4-beta-D-glucosyl-R + H+ + UDP  (cytosol)
   Genes: WP_000139678.1 or A15O_RS18915

Subsystem: N-glycan degradation